AGORA2 Lactococcus garvieae 21881: Cell wall biosynthesis
Organism: Lactococcus garvieae 21881
60 reactions and 42 genes.
Reactions are grouped by the subsystem they have in other AGORA2 strains.

1. R07384
   CMP + 2 proton + Plasmenylethanolamine <=> 1-Alkenyl-2-acylglycerol + CDP-ethanolamine(1-)  (cytoplasm)
   Genes: LG21881_RS0105010 or WP_017369022.1

2. CDP-glycerol polyglycerophosphate glycerophosphotransferase
   N-Acetyl-beta-D-mannosaminyl-1,4-N-acetyl-D- glucosaminyldiphosphoundecaprenol + 45 CDPglycerol <=> 45 CMP + 45 proton + Prenol-45n teichoic acid  (cytoplasm)
   Genes: (LG21881_RS0110250 or LG21881_RS0104130) and LG21881_RS0110270

3. D-alanine-polyphosphoribitol ligase
   45 D-alanine + 45 ATP + Prenol-45n teichoic acid => 45 AMP + 45 Water + 45 Diphosphate + Prenol-45n teichoic acid-alanine substituted  (cytoplasm)
   Genes: LG21881_RS0107165 and LG21881_RS0107175 and LG21881_RS0107180 and (LG21881_RS0107170 or WP_004257293.1)

4. Teichoic acid D-alanine substituted export
   Peptidoglycan polymer (n-1 subunits) + Prenol-45n teichoic acid-alanine substituted <=> glycerol teichoic acid (n=45), linked, D-ala substituted + Undecaprenyl phosphate  (cytoplasm)
   Genes: LG21881_RS0110295 and LG21881_RS0110290

5. UDP-N-acetylglucosamine:undecaprenylphosphate N-acetylglucosamine -1-phosphate transferase, EC 2.7.8.33
   UDP-N-acetyl-alpha-D-glucosamine(2-) + Undecaprenyl phosphate => UMP + Undecaprenyl diphospho N-acetyl-glucosamine  (cytoplasm)
   Genes: LG21881_RS0107935

6. Minor teichoic acid synthesis (n=30)
   Water + 30 UDP-N-acetyl-D-galactosamine(2-) + 30 UDPglucose <=> minor teichoic acid (acetylgalactosamine glucose phosphate, n=30) + 30 UDP + 30 UMP  (cytoplasm)

7. phospho-N-acetylmuramoyl-pentapeptide-transferase (gamma-glutamate), EC 2.7.8.13
   UDP-N-acetylmuramoyl-L-alanyl-gamma-D-glutamyl-L-lysyl-D-alanyl-D-alanine + Undecaprenyl phosphate => Undecaprenyl-diphospho-N-acetylmuramoyl-L-alanyl-gamma-D-glutamyl-L-lysyl-D-alanyl-D-alanine + UMP  (cytoplasm)
   Genes: LG21881_RS0105010 or WP_017369022.1

8. UDP-N-acetylglucosamine-N-acetylmuramyl-(pentapeptide)pyrophosphoryl-undecaprenol N-acetylglucosamine transferase, EC 2.4.1.227
   Undecaprenyl-diphospho-N-acetylmuramoyl-L-alanyl-gamma-D-glutamyl-L-lysyl-D-alanyl-D-alanine + UDP-N-acetyl-alpha-D-glucosamine(2-) => proton + Undecaprenyl-diphospho-N-acetylmuramoyl-(N-acetylglucosamine)-L-alanyl-gamma-D-glutamyl-L-lysyl-D-alanyl-D-alanine + UDP  (cytoplasm)
   Genes: LG21881_RS0105605 or WP_019292072.1

9. glutamine synthetase (uaaGgla), EC 6.3.1.2
   ATP + Ammonium + Undecaprenyl-diphospho-N-acetylmuramoyl-(N-acetylglucosamine)-L-alanyl-gamma-D-glutamyl-L-lysyl-D-alanyl-D-alanine => ADP + proton + hydrogenphosphate + Undecaprenyl-diphospho-N-acetylmuramoyl-(N-acetylglucosamine)-L-alanyl-D-isoglutaminyl-L-lysyl-D-alanyl-D-alanine  (cytoplasm)
   Genes: LG21881_RS0104630

10. phospho-N-acetylmuramoyl-pentapeptide-transferase (meso-2,6-diaminopimelate), EC 2.7.8.13
   Undecaprenyl phosphate + UDP-N-acetylmuramoyl-L-alanyl-D-glutamyl-meso-2,6-diaminopimeloyl-D-alanyl-D-alanine => Undecaprenyl-diphospho-N-acetylmuramoyl-L-alanyl-D-glutamyl-meso-2,6-diaminopimeloyl-D-alanyl-D-alanine + UMP  (cytoplasm)
   Genes: LG21881_RS0105010 or WP_017369022.1

11. UDP-N-acetylglucosamine-N-acetylmuramyl-(pentapeptide)pyrophosphoryl-undecaprenol N-acetylglucosamine transferase, EC 2.4.1.227
   UDP-N-acetyl-alpha-D-glucosamine(2-) + Undecaprenyl-diphospho-N-acetylmuramoyl-L-alanyl-D-glutamyl-meso-2,6-diaminopimeloyl-D-alanyl-D-alanine => proton + Undecaprenyl-diphospho-N-acetylmuramoyl-(N-acetylglucosamine)-L-ala-D-glu-meso-2,6-diaminopimeloyl-D-ala-D-ala + UDP  (cytoplasm)
   Genes: LG21881_RS0105605 or WP_019292072.1

12. glutamine synthetase (uaagmda), EC 6.3.1.2
   ATP + Ammonium + Undecaprenyl-diphospho-N-acetylmuramoyl-(N-acetylglucosamine)-L-ala-D-glu-meso-2,6-diaminopimeloyl-D-ala-D-ala => ADP + proton + hydrogenphosphate + Undecaprenyl-diphospho-N-acetylmuramoyl-(N-acetylglucosamine)-L-alanyl-D-glutaminyl-meso-2,6-diaminopimeloyl-D-alanyl-D-alanine  (cytoplasm)
   Genes: LG21881_RS0104630

13. Peptidoglycan subunit synthesis
   Peptidoglycan polymer (n-1 subunits) + proton + Undecaprenyl-diphospho-N-acetylmuramoyl-(N-acetylglucosamine)-L-ala-D-glu-meso-2,6-diaminopimeloyl-D-ala-D-ala => Peptidoglycan polymer (n subunits) + Carbon dioxide + Undecaprenyl diphosphate  (cytoplasm)
   Genes: LG21881_RS0109465 or LG21881_RS0100280 or LG21881_RS0111475 or LG21881_RS0100870

14. undecaprenyl-diphosphatase, EC 3.6.1.27
   Water + Undecaprenyl diphosphate => proton + hydrogenphosphate + Undecaprenyl phosphate  (cytoplasm)
   Genes: LG21881_RS0102690 or I6G86_RS06885 [WP_004257193.1]

15. Teichoic acid glucose substituted export
   Peptidoglycan polymer (n-1 subunits) + Prenol-45n teichoic acid-glucose substituted <=> glycerol teichoic acid (n=45), linked, glucose substituted + Undecaprenyl phosphate  (cytoplasm)
   Genes: LG21881_RS0110290 and LG21881_RS0110295

16. Teichoic acid unsubstituted export
   Peptidoglycan polymer (n-1 subunits) + Prenol-45n teichoic acid <=> glycerol teichoic acid (n=45), linked, unsubstituted + Undecaprenyl phosphate  (cytoplasm)
   Genes: LG21881_RS0110290 and LG21881_RS0110295

17. Polyglycerol-phosphate alpha-glucosyltransferase
   Prenol-45n teichoic acid + 45 UDPglucose <=> 45 proton + Prenol-45n teichoic acid-glucose substituted + 45 UDP  (cytoplasm)

18. Ethanolamine ammonia-lyase, EC 4.3.1.7
   Ethanolamine => Acetaldehyde + Ammonium  (cytoplasm)
   Genes: LG21881_RS0104815 or WP_019291982.1

19. glucosamine-1-phosphate N-acetyltransferase, EC 2.3.1.157
   Acetyl-CoA + D-Glucosamine 1-phosphate => N-Acetyl-D-glucosamine 1-phosphate + Coenzyme A + proton  (cytoplasm)
   Genes: 998087.5.1566_5_4.peg

20. glutamine synthetase (uaaAgld), EC 6.3.1.2
   ATP + Ammonium + Undecaprenyl-diphospho-N-acetylmuramoyl-(N-acetylglucosamine)-L-alanyl-D-glutamyl-L-lysyl-D-alanyl-D-alanine => ADP + proton + hydrogenphosphate + Undecaprenyl-diphospho-N-acetylmuramoyl-(N-acetylglucosamine)-L-alanyl-D-glutaminyl-L-lysyl-D-alanyl-D-alanine  (cytoplasm)
   Genes: LG21881_RS0104630

21. Hexadecanoyl(palmitoyl)-glycerol-3-phosphate O-acyltransferase
   Glycerol 3-phosphate + fa6coa,Iso-C16:0 CoA Isohexadecanoyl-CoA <=> 1-hexadecanoyl-sn-glycerol 3-phosphate + Coenzyme A  (cytoplasm)
   Genes: WP_019292486.1 or (LG21881_RS0105810 and LG21881_RS0108625)

22. phosphoglucosamine mutase, EC 5.4.2.10
   D-Glucosamine 1-phosphate <=> D-Glucosamine 6-phosphate  (cytoplasm)
   Genes: 998087.5.2102_3.peg

23. Stearoyl-glycerol-3-phosphate O-acyltransferase
   Glycerol 3-phosphate + Stearoyl-CoA (n-C18:0CoA) => 1-octadecanoyl-sn-glycerol 3-phosphate + Coenzyme A  (cytoplasm)
   Genes: WP_019292486.1 or (LG21881_RS0105810 and LG21881_RS0108625)

24. Tetradecanoyl-CoA(myristoyl)-glycerol-3-phosphate O-acyltransferase
   Glycerol 3-phosphate + Tetradecanoyl-CoA (n-C14:0CoA) <=> 1-tetradecanoyl-sn-glycerol 3-phosphate + Coenzyme A  (cytoplasm)
   Genes: WP_019292486.1 or (LG21881_RS0105810 and LG21881_RS0108625)

25. DTDP-4-Dehydrorhamnose 3, 5-Epimerase, EC 5.1.3.13
   dTDP-4-dehydro-6-deoxy-alpha-D-glucose(2-) => dTDP-4-dehydro-6-deoxy-L-mannose(2-)  (cytoplasm)
   Genes: LG21881_RS0109730 or WP_019292677.1

26. myristoyl-lipoteichoic acid synthesis (n=24), linked, unsubstituted, EC 2.7.8.12
   24 CDPglycerol + Diglucosyl-1,2 dimyristoylglycerol <=> 24 CMP + 24 proton + Myristoyllipoteichoic acid (n=24), linked, unsubstituted  (cytoplasm)
   Genes: LG21881_RS0110270

27. Myristoyl-lipoteichoic acid synthesis n=24 unlinked D-alanine substituted
   24 D-alanine + 24 ATP + Myristoyllipoteichoic acid (n=24), linked, unsubstituted => 24 AMP + 24 Water + Myristoyllipoteichoic acid (n=24), linked, D-alanine substituted + 24 Diphosphate  (cytoplasm)
   Genes: LG21881_RS0107165

28. myristoyl-lipoteichoic acid synthesis (n=24), linked, N-acetylglucosamine substituted, EC 2.7.8.-
   Myristoyllipoteichoic acid (n=24), linked, unsubstituted + 24 UDP-N-acetyl-alpha-D-glucosamine(2-) <=> 24 proton + Myristoyllipoteichoic acid (n=24), linked, N-acetyl-D-glucosamine + 24 UDP  (cytoplasm)
   Genes: LG21881_RS0107935

29. palmitoyl-lipoteichoic acid synthesis (n=24), linked, unsubstituted, EC 2.7.8.12
   24 CDPglycerol + Diglucosyl-1,2 dipalmitoylglycerol <=> 24 CMP + 24 proton + Palmitoyllipoteichoic acid (n=24), linked, unsubstituted  (cytoplasm)
   Genes: LG21881_RS0110270

30. Palmitoyl-lipoteichoic acid synthesis n=24 unlinked D-alanine substituted
   24 D-alanine + 24 ATP + Palmitoyllipoteichoic acid (n=24), linked, unsubstituted => 24 AMP + 24 Water + Palmitoyllipoteichoic acid (n=24), linked, D-alanine substituted + 24 Diphosphate  (cytoplasm)
   Genes: LG21881_RS0107165

31. palmitoyl-lipoteichoic acid synthesis (n=24), linked, N-acetylglucosamine substituted, EC 2.7.8.-
   Palmitoyllipoteichoic acid (n=24), linked, unsubstituted + 24 UDP-N-acetyl-alpha-D-glucosamine(2-) <=> 24 proton + Palmitoyllipoteichoic acid (n=24), linked, N-acetyl-D-glucosamine + 24 UDP  (cytoplasm)
   Genes: LG21881_RS0107935

32. stearoyl-lipoteichoic acid synthesis (n=24), linked, unsubstituted, EC 2.7.8.12
   24 CDPglycerol + Diglucosyl-1,2 distearoylglycerol <=> 24 CMP + 24 proton + Stearoyllipoteichoic acid (n=24), linked, unsubstituted  (cytoplasm)
   Genes: LG21881_RS0110270

33. Stearoyl-lipoteichoic acid synthesis n=24 unlinked D-alanine substituted
   24 D-alanine + 24 ATP + Stearoyllipoteichoic acid (n=24), linked, unsubstituted => 24 AMP + 24 Water + 24 Diphosphate + Stearoyllipoteichoic acid (n=24), linked, D-alanine substituted  (cytoplasm)
   Genes: LG21881_RS0107165

34. stearoyl-lipoteichoic acid synthesis (n=24), linked, N-acetylglucosamine substituted, EC 2.7.8.-
   Stearoyllipoteichoic acid (n=24), linked, unsubstituted + 24 UDP-N-acetyl-alpha-D-glucosamine(2-) <=> 24 proton + Stearoyllipoteichoic acid (n=24), linked, N-acetyl-D-glucosamine + 24 UDP  (cytoplasm)
   Genes: LG21881_RS0107935

35. anteisopentadecanoyl-lipoteichoic acid synthesis (n=24), linked, unsubstituted, EC 2.7.8.12
   24 CDPglycerol + Diglucosyl-1,2 dianteisopentadecanoylglycerol <=> Anteisopentadecanoyllipoteichoic acid (n=24), linked, unsubstituted + 24 CMP + 24 proton  (cytoplasm)
   Genes: LG21881_RS0110270

36. Anteisopentadecanoyl-lipoteichoic acid synthesis n=24 unlinked D-alanine substituted
   Anteisopentadecanoyllipoteichoic acid (n=24), linked, unsubstituted + 24 D-alanine + 24 ATP => Anteisopentadecanoyllipoteichoic acid (n=24), linked, D-alanine substituted + 24 AMP + 24 Water + 24 Diphosphate  (cytoplasm)
   Genes: LG21881_RS0107165

37. anteisopentadecanoyl-lipoteichoic acid synthesis (n=24), linked, N-acetylglucosamine substituted, EC 2.7.8.-
   Anteisopentadecanoyllipoteichoic acid (n=24), linked, unsubstituted + 24 UDP-N-acetyl-alpha-D-glucosamine(2-) <=> Anteisopentadecanoyllipoteichoic acid (n=24), linked, N-acetyl-D-glucosamine + 24 proton + 24 UDP  (cytoplasm)
   Genes: LG21881_RS0107935

38. anteisoheptadecanoyl-lipoteichoic acid synthesis (n=24), linked, unsubstituted, EC 2.7.8.12
   24 CDPglycerol + Diglucosyl-1,2 dianteisoheptadecanoylglycerol <=> Anteisoheptadecanoyllipoteichoic acid (n=24), linked, unsubstituted + 24 CMP + 24 proton  (cytoplasm)
   Genes: LG21881_RS0110270

39. Anteisoheptadecanoyl-lipoteichoic acid synthesis n=24 unlinked D-alanine substituted
   Anteisoheptadecanoyllipoteichoic acid (n=24), linked, unsubstituted + 24 D-alanine + 24 ATP => Anteisoheptadecanoyllipoteichoic acid (n=24), linked, D-alanine substituted + 24 AMP + 24 Water + 24 Diphosphate  (cytoplasm)
   Genes: LG21881_RS0107165

40. anteisoheptadecanoyl-lipoteichoic acid synthesis (n=24), linked, N-acetylglucosamine substituted, EC 2.7.8.-
   Anteisoheptadecanoyllipoteichoic acid (n=24), linked, unsubstituted + 24 UDP-N-acetyl-alpha-D-glucosamine(2-) <=> Anteisoheptadecanoyllipoteichoic acid (n=24), linked, N-acetyl-D-glucosamine + 24 proton + 24 UDP  (cytoplasm)
   Genes: LG21881_RS0107935

41. isotetradecanoyl-lipoteichoic acid synthesis (n=24), linked, unsubstituted, EC 2.7.8.12
   24 CDPglycerol + Diglucosyl-1,2 diisotetradecanoylglycerol <=> 24 CMP + 24 proton + Isotetradecanoyllipoteichoic acid (n=24), linked, unsubstituted  (cytoplasm)
   Genes: LG21881_RS0110270

42. Isotetradecanoyl-lipoteichoic acid synthesis n=24 unlinked D-alanine substituted
   24 D-alanine + 24 ATP + Isotetradecanoyllipoteichoic acid (n=24), linked, unsubstituted => 24 AMP + 24 Water + Isotetradecanoyllipoteichoic acid (n=24), linked, D-alanine substituted + 24 Diphosphate  (cytoplasm)
   Genes: LG21881_RS0107165

43. isotetradecanoyl-lipoteichoic acid synthesis (n=24), linked, N-acetylglucosamine substituted, EC 2.7.8.-
   Isotetradecanoyllipoteichoic acid (n=24), linked, unsubstituted + 24 UDP-N-acetyl-alpha-D-glucosamine(2-) <=> 24 proton + Isotetradecanoyllipoteichoic acid (n=24), linked, N-acetyl-D-glucosamine + 24 UDP  (cytoplasm)
   Genes: LG21881_RS0107935

44. isopentadecanoyl-lipoteichoic acid synthesis (n=24), linked, unsubstituted, EC 2.7.8.12
   24 CDPglycerol + Diglucosyl-1,2 diisopentadecanoylglycerol <=> 24 CMP + 24 proton + Isopentadecanoyllipoteichoic acid (n=24), linked, unsubstituted  (cytoplasm)
   Genes: LG21881_RS0110270

45. Isopentadecanoyl-lipoteichoic acid synthesis n=24 unlinked D-alanine substituted
   24 D-alanine + 24 ATP + Isopentadecanoyllipoteichoic acid (n=24), linked, unsubstituted => 24 AMP + 24 Water + Isopentadecanoyllipoteichoic acid (n=24), linked, D-alanine substituted + 24 Diphosphate  (cytoplasm)
   Genes: LG21881_RS0107165

46. isopentadecanoyl-lipoteichoic acid synthesis (n=24), linked, N-acetylglucosamine substituted, EC 2.7.8.-
   Isopentadecanoyllipoteichoic acid (n=24), linked, unsubstituted + 24 UDP-N-acetyl-alpha-D-glucosamine(2-) <=> 24 proton + Isopentadecanoyllipoteichoic acid (n=24), linked, N-acetyl-D-glucosamine + 24 UDP  (cytoplasm)
   Genes: LG21881_RS0107935

47. isohexadecanoyl-lipoteichoic acid synthesis (n=24), linked, unsubstituted, EC 2.7.8.12
   24 CDPglycerol + Diglucosyl-1,2 diisohexadecanoylglycerol <=> 24 CMP + 24 proton + Isohexadecanoyllipoteichoic acid (n=24), linked, unsubstituted  (cytoplasm)
   Genes: LG21881_RS0110270

48. Isohexadecanoyl-lipoteichoic acid synthesis n=24 unlinked D-alanine substituted
   24 D-alanine + 24 ATP + Isohexadecanoyllipoteichoic acid (n=24), linked, unsubstituted => 24 AMP + 24 Water + Isohexadecanoyllipoteichoic acid (n=24), linked, D-alanine substituted + 24 Diphosphate  (cytoplasm)
   Genes: LG21881_RS0107165

49. isohexadecanoyl-lipoteichoic acid synthesis (n=24), linked, N-acetylglucosamine substituted, EC 2.7.8.-
   Isohexadecanoyllipoteichoic acid (n=24), linked, unsubstituted + 24 UDP-N-acetyl-alpha-D-glucosamine(2-) <=> 24 proton + Isohexadecanoyllipoteichoic acid (n=24), linked, N-acetyl-D-glucosamine + 24 UDP  (cytoplasm)
   Genes: LG21881_RS0107935

50. isoheptadecanoyl-lipoteichoic acid synthesis (n=24), linked, unsubstituted, EC 2.7.8.12
   24 CDPglycerol + Diglucosyl-1,2 diisoheptadecanoylglycerol <=> 24 CMP + 24 proton + Isoheptadecanoyllipoteichoic acid (n=24), linked, unsubstituted  (cytoplasm)
   Genes: LG21881_RS0110270

51. Isoheptadecanoyl-lipoteichoic acid synthesis n=24 unlinked D-alanine substituted
   24 D-alanine + 24 ATP + Isoheptadecanoyllipoteichoic acid (n=24), linked, unsubstituted => 24 AMP + 24 Water + Isoheptadecanoyllipoteichoic acid (n=24), linked, D-alanine substituted + 24 Diphosphate  (cytoplasm)
   Genes: LG21881_RS0107165

52. isoheptadecanoyl-lipoteichoic acid synthesis (n=24), linked, N-acetylglucosamine substituted, EC 2.7.8.-
   Isoheptadecanoyllipoteichoic acid (n=24), linked, unsubstituted + 24 UDP-N-acetyl-alpha-D-glucosamine(2-) <=> 24 proton + Isoheptadecanoyllipoteichoic acid (n=24), linked, N-acetyl-D-glucosamine + 24 UDP  (cytoplasm)
   Genes: LG21881_RS0107935

53. UDP-N-acetylenolpyruvoylglucosamine reductase, EC 1.1.1.158
   proton + Nicotinamide adenine dinucleotide phosphate - reduced + UDP-N-acetyl-3-O-(1-carboxyvinyl)-D-glucosamine => Nicotinamide adenine dinucleotide phosphate + UDP-N-acetylmuramate  (cytoplasm)
   Genes: LG21881_RS0108790 or WP_019292514.1

54. UDP-N-acetylmuramoyl-L-alanine synthetase, EC 6.3.2.8
   L-alanine + ATP + UDP-N-acetylmuramate => ADP + proton + hydrogenphosphate + UDP-N-acetylmuramoyl-L-alanine  (cytoplasm)
   Genes: LG21881_RS0107015

55. UDP-N-acetylmuramoyl-L-alanyl-D-glutamate synthetase, EC 6.3.2.9
   ATP + D-Glutamate + UDP-N-acetylmuramoyl-L-alanine => ADP + proton + hydrogenphosphate + UDP-N-acetylmuramoyl-L-alanyl-D-glutamate  (cytoplasm)
   Genes: LG21881_RS0105610 or WP_019292073.1

56. UDP-N-acetylmuramoyl-L-alanyl-D-glutamate:L-lysine ligase
   ATP + L-lysine + UDP-N-acetylmuramoyl-L-alanyl-D-glutamate <=> ADP + proton + hydrogenphosphate + UDP-N-acetylmuramoyl-L-alanyl-alpha-D-glutamyl-L-lysine  (cytoplasm)
   Genes: LG21881_RS0104255 or WP_019291913.1

57. UDP-N-acetylmuramoyl-L-alanyl-D-glutamyl-meso-2,6-diaminopimelate synthetase, EC 6.3.2.13
   meso-2,6-Diaminoheptanedioate + ATP + UDP-N-acetylmuramoyl-L-alanyl-D-glutamate => ADP + proton + hydrogenphosphate + UDP-N-acetylmuramoyl-L-alanyl-D-gamma-glutamyl-meso-2,6-diaminopimelate  (cytoplasm)
   Genes: WP_019292418.1 or WP_019291709.1

58. UDP-N-acetylmuramoyl-L-alanyl-D-glutamyl-meso-2,6-diaminopimeloyl-D-alanyl-D-alanine synthetase, EC 6.3.2.15
   D-Alanyl-D-alanine + ATP + UDP-N-acetylmuramoyl-L-alanyl-D-gamma-glutamyl-meso-2,6-diaminopimelate => ADP + proton + hydrogenphosphate + UDP-N-acetylmuramoyl-L-alanyl-D-glutamyl-meso-2,6-diaminopimeloyl-D-alanyl-D-alanine  (cytoplasm)

59. Undecaprenyl diphosphate synthase, EC 2.5.1.31
   Farnesyl diphosphate + 8 Isopentenyl diphosphate => 8 Diphosphate + Undecaprenyl diphosphate  (cytoplasm)
   Genes: LG21881_RS0101705

60. URFGTT, EC 2.1.1.-
   2-Octaprenyl-6-methoxy-1,4-benzoquinone + S-Adenosyl-L-methionine => 2-Octaprenyl-3-methyl-6-methoxy-1,4-benzoquinone + S-Adenosyl-L-homocysteine + proton  (cytoplasm)
   Genes: 998087.5.373_13.peg